One subsystem of AGORA2 Escherichia coli ATCC 700728, a genome-scale metabolic model of Escherichia coli ATCC 700728, version 2.01: 5 reactions and 9 genes.

- ATP + H+ + Propionate → Propinol adenylate + Diphosphate in the cytosol. Propanoate:CoA ligase (AMP-forming) irreversible, encoded by WP_000078217.1 or BC33_RS01645.
- Propinol adenylate + CoA ⇌ AMP + H+ + Propanoyl-CoA in the cytosol. Propinol Adenylate:Coa Ligase (AMP-Forming) Ec:6.2.1.17 Ec:6.2.1.1, encoded by BC33_RS01645 or WP_000078217.1. MetaNetX MNXR5630.
- ATP + D-glycerate → 3-Phospho-D-glycerate + ADP + H+ in the cytosol. ATP:(R)-Glycerate 3-Phosphotransferase Ec:2.7.1.31, encoded by (BC33_RS20115 or WP_001301934.1 or WP_000706350.1) or (BC33_RS09925 or BC33_RS14050 or WP_001302086.1). MetaNetX MNXR2756.
- Isocitrate + NADP+ ⇌ oxalatosuccinate(3-) + H+ + NADPH in the cytosol. Isocitrate:NADP+ Oxidoreductase (Decarboxylating) Ec:1.1.1.42, encoded by BC33_RS17725. KEGG R01899; MetaNetX MNXR105340.
- oxalatosuccinate(3-) + H+ → 2-Oxoglutarate + CO2 in the cytosol. Oxalosuccinate:NADP+ Oxidoreductase (Decarboxylating) Ec:1.1.1.42, encoded by BC33_RS17725. KEGG R00268; MetaNetX MNXR105305.

Subsystem: Unassigned